metannogen (qiqiguana/candor): Purine metabolism
Organism: an organism or community that the file does not name
105 reactions.
The model file names no subsystems; reactions are grouped by the subsystem or pathway that their identifiers have in BiGG, VMH, KEGG or MetaCyc, so a group may be only a fragment of its pathway.

reaction | equation | compartment | EC | gene rule | PMID
R00086_HR00142_mitoYcyto: ATP_phosphohydrolase | ATP [mitochondrium] + H2O [mitochondrium] + 3 H+_PG [mitochondrium] -> ADP [mitochondrium] + Orthophosphate [mitochondrium] + 3 H+_PG [cytosol] | several | - | - | -
R00086_HR00142_cytoYlyso: ATP_phosphohydrolase | ATP [cytosol] + H2O [cytosol] + 3 H+_PG [cytosol] -> ADP [cytosol] + Orthophosphate [cytosol] + 3 H+_PG [lysosome] | several | - | - | -
R01769_HR00991_peroxy: Hypoxanthine:oxygen_oxidoreductase | Hypoxanthine + Oxygen + H2O -> Xanthine + H2O2 | peroxysome | - | - | -
R02103_HR01177_peroxy: xanthine:NAD+_oxidoreductase | Xanthine + NAD+ + H2O -> NADH + H+ + Urate | peroxysome | - | - | -
R02107_HR01179_peroxy: Xanthine:oxygen_oxidoreductase | Xanthine + H2O + Oxygen <-> H2O2 + Urate | peroxysome | - | - | -
R00183_HR00176_cyto: Adenosine 5' monophosphate phosphohydrolase | AMP + H2O -> Orthophosphate + Adenosine | cytosol | - | - | -
R01560_HR00903_cyto: Adenosine_aminohydrolase | H2O + Adenosine <-> Inosine + NH3 | cytosol | - | - | -
R01863_HR01045_cyto: inosine:phosphate alpha D ribosyltransferase | Inosine + Orthophosphate <-> alpha D Ribose 1 phosphate + Hypoxanthine | cytosol | - | - | -
R01768_HR00990_cyto: hypoxanthine:NAD+_oxidoreductase | Hypoxanthine + NAD+ + H2O <-> Xanthine + NADH + H+ | cytosol | - | - | -
R02103_HR01177_cyto: xanthine:NAD+_oxidoreductase | Xanthine + NAD+ + H2O -> NADH + H+ + Urate | cytosol | - | - | -
R02107_HR01179_cyto: Xanthine:oxygen_oxidoreductase | Xanthine + H2O + Oxygen <-> H2O2 + Urate | cytosol | - | - | -
R01676_HR00946_cyto: Guanine_aminohydrolase | Guanine + H2O <-> Xanthine + NH3 | cytosol | - | - | -
R02297_HR01266_cyto: Xanthosine:orthophosphate_ribosyltransferase | Xanthosine + Orthophosphate <-> Xanthine + alpha D Ribose 1 phosphate | cytosol | - | - | -
R02147_HR01194_cyto: guanosine:orthophosphate_ribosyltransferase | Orthophosphate + Guanosine <-> Guanine + alpha D Ribose 1 phosphate | cytosol | - | - | -
R01969_HR01102_cyto: Deoxyguanosine:orthophosphate_ribosyltransferase | Orthophosphate + Deoxyguanosine <-> Guanine + 2 Deoxy D ribose 1 phosphate | cytosol | - | - | -
R01229_HR00739_cyto: GMP:diphosphate 5 phospho alpha D ribosyltransferase | GMP + Diphosphate <-> Guanine + 5 Phospho alpha D ribose 1 diphosphate | cytosol | - | - | -
R01072_HR00644_cyto: 5 phosphoribosylamine:diphosphate phospho alpha D ribosyltransferase glutamate amidating | 5_Phosphoribosylamine + Diphosphate + L_Glutamate <-> L_Glutamine + 5 Phospho alpha D ribose 1 diphosphate + H2O | cytosol | - | - | -
R01231_HR00741_cyto: Xanthosine 5' phosphate:L glutamine amido ligase AMP forming | ATP + Xanthosine 5' phosphate + L_Glutamine + H2O -> AMP + Diphosphate + GMP + L_Glutamate | cytosol | - | - | -
R04463_HR02036_cyto: 5' Phosphoribosylformylglycinamide:L glutamine amido ligase ADP forming | ATP + 5' Phosphoribosyl N formylglycinamide + L_Glutamine + H2O <-> ADP + Orthophosphate + L_Glutamate + 2 Formamido N1 5' phosphoribosyl acetamidine | cytosol | - | - | -
R04208_HR01951_cyto: 2 Formamido N1 5 phosphoribosyl acetamidine cyclo ligase ADP forming | ATP + 2 Formamido N1 5' phosphoribosyl acetamidine <-> ADP + Orthophosphate + Aminoimidazole_ribotide | cytosol | - | - | -
R04209_HR01952_cyto: 1 5 phospho D ribosyl 5 amino 4 imidazolecarboxylate carboxy lyase | 1 5 Phospho D ribosyl 5 amino 4 imidazolecarboxylate <-> Aminoimidazole_ribotide + CO2 | cytosol | - | - | -
R01227_HR00737_cyto: Guanosine 5' monophosphate phosphohydrolase | GMP + H2O -> Orthophosphate + Guanosine | cytosol | - | - | -
R01234_HR00743_cyto: Guanosine 3',5' cyclic phosphate 5' nucleotidohydrolase | H2O + 3',5' Cyclic GMP <-> GMP | cytosol | - | - | -
R00332_HR00256_cyto: ATP:GMP_phosphotransferase | ATP + GMP <-> ADP + GDP | cytosol | - | - | -
R01134_HR00678_cyto: inosine 5' phosphate:NADP+ oxidoreductase aminating ;NADH:guanosine 5' phosphate oxidoreductase deaminating | IMP + NH3 + NADP+ <-> GMP + NADPH + H+ | cytosol | - | - | -
R00190_HR00181_cyto: AMP:diphosphate phospho D ribosyltransferase | AMP + Diphosphate <-> 5 Phospho alpha D ribose 1 diphosphate + Adenine | cytosol | - | - | -
R01132_HR00677_cyto: IMP:diphosphate phospho D ribosyltransferase | IMP + Diphosphate <-> Hypoxanthine + 5 Phospho alpha D ribose 1 diphosphate | cytosol | - | - | -
R01769_HR00991_cyto: Hypoxanthine:oxygen_oxidoreductase | Hypoxanthine + Oxygen + H2O -> Xanthine + H2O2 | cytosol | - | - | -
R02748_HR01465_cyto: Deoxyinosine:orthophosphate_ribosyltransferase | Orthophosphate + Deoxyinosine <-> Hypoxanthine + 2 Deoxy D ribose 1 phosphate | cytosol | - | - | -
R02557_HR01377_cyto: Deoxyadenosine:orthophosphate_ribosyltransferase | Deoxyadenosine + Orthophosphate <-> 2 Deoxy D ribose 1 phosphate + Adenine | cytosol | - | - | -
R00185_HR00178_cyto: ATP:adenosine 5' phosphotransferase | ATP + Adenosine <-> ADP + AMP | cytosol | - | - | -
R00183_HR00176_ext: Adenosine 5' monophosphate phosphohydrolase | AMP + H2O -> Orthophosphate + Adenosine | outside the cell | - | - | -
R01560_HR00903_ext: Adenosine_aminohydrolase | H2O + Adenosine <-> Inosine + NH3 | outside the cell | - | - | -
R00183_HR00176_lyso: Adenosine 5' monophosphate phosphohydrolase | AMP + H2O -> Orthophosphate + Adenosine | lysosome | - | - | -
R00183_HR00176_mito: Adenosine 5' monophosphate phosphohydrolase | AMP + H2O -> Orthophosphate + Adenosine | mitochondrium | - | - | -
R00181_HR00175_cyto: AMP_aminohydrolase | AMP + H2O <-> IMP + NH3 | cytosol | - | - | -
R01130_HR00675_cyto: IMP:NAD+_oxidoreductase | IMP + NAD+ + H2O <-> Xanthosine 5' phosphate + NADH + H+ | cytosol | - | - | -
R02719_HR01446_cyto: Xanthosine 5' phosphate phosphohydrolase | Xanthosine 5' phosphate + H2O -> Xanthosine + Orthophosphate | cytosol | - | - | -
R02720_HR01447_cyto: XTP_pyrophosphohydrolase | XTP + H2O <-> Xanthosine 5' phosphate + Diphosphate | cytosol | - | - | -
R01230_HR00740_cyto: Xanthosine 5' phosphate:ammonia ligase AMP forming | ATP + Xanthosine 5' phosphate + NH3 -> AMP + Diphosphate + GMP | cytosol | - | - | -
R00720_HR00459_cyto: Inosine 5' triphosphate pyrophosphohydrolase | H2O + ITP <-> IMP + Diphosphate | cytosol | - | - | -
R01126_HR00673_cyto: Inosine 5' monophosphate phosphohydrolase | IMP + H2O -> Inosine + Orthophosphate | cytosol | - | - | -
R01127_HR00674_cyto: IMP 1,2 hydrolase decyclizing | IMP + H2O <-> 1 5' Phosphoribosyl 5 formamido 4 imidazolecarboxamide | cytosol | - | - | -
R04560_HR02060_cyto: 10 Formyltetrahydrofolate:5' phosphoribosyl 5 amino 4 imidazolecarboxamide formyltransferase | 10_Formyltetrahydrofolate + 1 5' Phosphoribosyl 5 amino 4 imidazolecarboxamide <-> Tetrahydrofolate + 1 5' Phosphoribosyl 5 formamido 4 imidazolecarboxamide | cytosol | - | - | -
R04325_HR01984_cyto: 10 Formyltetrahydrofolate:5' phosphoribosylglycinamide formyltransferase | 10_Formyltetrahydrofolate + 5'_Phosphoribosylglycinamide <-> Tetrahydrofolate + 5' Phosphoribosyl N formylglycinamide | cytosol | - | - | -
R01135_HR00679_cyto: IMP:L aspartate ligase GDP forming | GTP + IMP + L_Aspartate -> GDP + Orthophosphate + N6 1,2 Dicarboxyethyl AMP | cytosol | - | - | -
R01083_HR00647_cyto: N6 1,2 dicarboxyethyl AMP AMP lyase fumarate forming | N6 1,2 Dicarboxyethyl AMP <-> Fumarate + AMP | cytosol | - | - | -
R04559_HR02059_cyto: 1 5' Phosphoribosyl 5 amino 4 N succinocarboxamide imidazole AMP lyase | 1 5' Phosphoribosyl 5 amino 4 N succinocarboxamide imidazole <-> Fumarate + 1 5' Phosphoribosyl 5 amino 4 imidazolecarboxamide | cytosol | - | - | -
R00426_HR00301_cyto: GTP diphosphohydrolase diphosphate forming ;Guanosine 5' triphosphate pyrophosphohydrolase | GTP + H2O -> GMP + Diphosphate | cytosol | - | - | -
R01227_HR00737_lyso: Guanosine 5' monophosphate phosphohydrolase | GMP + H2O -> Orthophosphate + Guanosine | lysosome | - | - | -
R01676_HR00946_mito: Guanine_aminohydrolase | Guanine + H2O <-> Xanthine + NH3 | mitochondrium | - | - | -
R02017_HR01122_HC00367_cyto: 2' Deoxyadenosine 5' diphosphate:oxidized thioredoxin 2' oxidoreductase | dCTP + Oxidized thioredoxin + H2O <-> Thioredoxin + CTP | cytosol | - | - | -
R02017_HR01122_HC00129_cyto: 2' Deoxyadenosine 5' diphosphate:oxidized thioredoxin 2' oxidoreductase | dATP + Oxidized thioredoxin + H2O <-> Thioredoxin + ATP | cytosol | - | - | -
R02017_HR01122_HC00192_cyto: 2' Deoxyadenosine 5' diphosphate:oxidized thioredoxin 2' oxidoreductase | dADP + Oxidized thioredoxin + H2O <-> Thioredoxin + ADP | cytosol | - | - | -
R02017_HR01122_HC00252_cyto: 2' Deoxyadenosine 5' diphosphate:oxidized thioredoxin 2' oxidoreductase | dGTP + Oxidized thioredoxin + H2O <-> Thioredoxin + GTP | cytosol | - | - | -
R02017_HR01122_HC00305_cyto: 2' Deoxyadenosine 5' diphosphate:oxidized thioredoxin 2' oxidoreductase | dGDP + Oxidized thioredoxin + H2O <-> Thioredoxin + GDP | cytosol | - | - | -
R02017_HR01122_HC00369_cyto: 2' Deoxyadenosine 5' diphosphate:oxidized thioredoxin 2' oxidoreductase | dUTP + Oxidized thioredoxin + H2O <-> Thioredoxin + UTP | cytosol | - | - | -
R02017_HR01122_HC00506_cyto: 2' Deoxyadenosine 5' diphosphate:oxidized thioredoxin 2' oxidoreductase | dCDP + Oxidized thioredoxin + H2O <-> Thioredoxin + CDP | cytosol | - | - | -
R02017_HR01122_HC00768_cyto: 2' Deoxyadenosine 5' diphosphate:oxidized thioredoxin 2' oxidoreductase | dUDP + Oxidized thioredoxin + H2O <-> Thioredoxin + UDP | cytosol | - | - | -
R02088_HR01167_lyso: 2' Deoxyadenosine 5' monophosphate phosphohydrolase | dAMP + H2O -> Deoxyadenosine + Orthophosphate | lysosome | - | - | -
R01968_HR01101_lyso: 2' Deoxyguanosine 5' monophosphate phosphohydrolase | dGMP + H2O -> Orthophosphate + Deoxyguanosine | lysosome | - | - | -
R00191_HR00182_micro: adenosine 3',5' phosphate 5' nucleotidohydrolase | 3',5' Cyclic AMP + H2O <-> AMP | microsome | - | - | -
R01234_HR00743_micro: Guanosine 3',5' cyclic phosphate 5' nucleotidohydrolase | H2O + 3',5' Cyclic GMP <-> GMP | microsome | - | - | -
R00122_HR00157_ext: ADP_phosphohydrolase | ADP + H2O -> AMP + Orthophosphate | outside the cell | - | - | -
R00122_HR00157_lyso: ADP_phosphohydrolase | ADP + H2O -> AMP + Orthophosphate | lysosome | - | - | -
R00122_HR00157_unknown: ADP_phosphohydrolase | ADP + H2O -> AMP + Orthophosphate | unknown compartment | - | - | -
R00328_HR00252_ext: GDP_phosphohydrolase | GDP + H2O <-> GMP + Orthophosphate | outside the cell | - | - | -
R01227_HR00737_ext: Guanosine 5' monophosphate phosphohydrolase | GMP + H2O -> Orthophosphate + Guanosine | outside the cell | - | - | -
R00335_HR00257_ext: GTP_phosphohydrolase | GTP + H2O <-> GDP + Orthophosphate | outside the cell | - | - | -
R00719_HR00458_ext: ITP_phosphohydrolase | H2O + ITP <-> IDP + Orthophosphate | outside the cell | - | - | -
R00961_HR00592_ext: IDP_phosphohydrolase | IDP + H2O <-> IMP + Orthophosphate | outside the cell | - | - | -
R01855_HR01040_ext: 2' Deoxyguanosine 5' triphosphate diphosphohydrolase | dGTP + H2O <-> dGMP + Diphosphate | outside the cell | - | - | -
R00089_HR00144_cyto: ATP diphosphate lyase cyclizing;3',5' cyclic AMP forming | ATP -> 3',5' Cyclic AMP + Diphosphate | cytosol | - | - | -
R00191_HR00182_cyto: adenosine 3',5' phosphate 5' nucleotidohydrolase | 3',5' Cyclic AMP + H2O <-> AMP | cytosol | - | - | -
R00127_HR00158_cyto: ATP:AMP_phosphotransferase | ATP + AMP <-> 2 ADP | cytosol | - | - | -
R00127_HR00158_mito: ATP:AMP_phosphotransferase | ATP + AMP <-> 2 ADP | mitochondrium | - | - | -
R00330_HR00254_cyto: ATP:GDP_phosphotransferase | ATP + GDP <-> ADP + GTP | cytosol | - | - | -
R00330_HR00254_mito: ATP:GDP_phosphotransferase | ATP + GDP <-> ADP + GTP | mitochondrium | - | - | -
R04144_HR01931_cyto: 5 Phospho D ribosylamine:glycine ligase ADP forming | ATP + 5_Phosphoribosylamine + Glycine <-> ADP + Orthophosphate + 5'_Phosphoribosylglycinamide | cytosol | - | - | -
R04591_HR02068_cyto: 1 5 Phosphoribosyl 5 amino 4 carboxyimidazole:L aspartate ligase ADP forming | ATP + 1 5 Phospho D ribosyl 5 amino 4 imidazolecarboxylate + L_Aspartate <-> ADP + Orthophosphate + 1 5' Phosphoribosyl 5 amino 4 N succinocarboxamide imidazole | cytosol | - | - | -
R00529_HR00350_cyto: ATP:sulfate_adenylyltransferase | ATP + Sulfate -> Diphosphate + Adenylyl_sulfate | cytosol | - | - | -
R00509_HR00338_cyto: ATP:adenylylsulfate 3' phosphotransferase | ATP + Adenylyl_sulfate -> ADP + 3' Phosphoadenylyl sulfate | cytosol | - | - | -
R00722_HR00460_cyto: ATP:IDP_phosphotransferase | ATP + IDP <-> ADP + ITP | cytosol | - | - | -
R00722_HR00460_mito: ATP:IDP_phosphotransferase | ATP + IDP <-> ADP + ITP | mitochondrium | - | - | -
R01137_HR00680_mito: ATP:dADP_phosphotransferase | ATP + dADP <-> ADP + dATP | mitochondrium | - | - | -
R01967_HR01100_mito: ATP:deoxyguanosine 5' phosphotransferase | ATP + Deoxyguanosine -> ADP + dGMP | mitochondrium | - | - | -
R01857_HR01041_mito: ATP:dGDP_phosphotransferase | ATP + dGDP <-> ADP + dGTP | mitochondrium | - | - | -
R00331_HR00255_cyto: ATP:nucleoside diphosphate phosphotransferase | ATP + NDP <-> ADP + Nucleoside_triphosphate | cytosol | - | - | -
R00331_HR00255_mito: ATP:nucleoside diphosphate phosphotransferase | ATP + NDP <-> ADP + Nucleoside_triphosphate | mitochondrium | - | - | -
R01228_HR00738_mito: ATP:guanosine 5' phosphotransferase | ATP + Guanosine <-> ADP + GMP | mitochondrium | - | - | -
R00332_HR00256_mito: ATP:GMP_phosphotransferase | ATP + GMP <-> ADP + GDP | mitochondrium | - | - | -
R00190_HR00181_ext: AMP:diphosphate phospho D ribosyltransferase | AMP + Diphosphate <-> 5 Phospho alpha D ribose 1 diphosphate + Adenine | outside the cell | - | - | -
R00434_HR00306_cyto: GTP diphosphate lyase cyclizing;3',5' cyclic GMP forming | GTP -> Diphosphate + 3',5' Cyclic GMP | cytosol | - | - | -
R00430_HR00303_cyto: GTP:pyruvate 2 O phosphotransferase | GTP + Pyruvate -> GDP + Phosphoenolpyruvate | cytosol | - | - | -
R02088_HR01167_cyto: 2' Deoxyadenosine 5' monophosphate phosphohydrolase | dAMP + H2O -> Deoxyadenosine + Orthophosphate | cytosol | - | - | -
R02556_HR01376_cyto: Deoxyadenosine_aminohydrolase | Deoxyadenosine + H2O <-> Deoxyinosine + NH3 | cytosol | - | - | -
R02089_HR01168_cyto: ATP:deoxyadenosine 5' phosphotransferase | ATP + Deoxyadenosine -> ADP + dAMP | cytosol | - | - | -
R01547_HR00900_cyto: ATP:dAMP_phosphotransferase | ATP + dAMP <-> ADP + dADP | cytosol | - | - | -
R01137_HR00680_cyto: ATP:dADP_phosphotransferase | ATP + dADP <-> ADP + dATP | cytosol | - | - | -
R01138_HR00681_cyto: dATP:pyruvate 2 O phosphotransferase | Pyruvate + dATP -> dADP + Phosphoenolpyruvate | cytosol | - | - | -
R01968_HR01101_cyto: 2' Deoxyguanosine 5' monophosphate phosphohydrolase | dGMP + H2O -> Orthophosphate + Deoxyguanosine | cytosol | - | - | -
R01967_HR01100_cyto: ATP:deoxyguanosine 5' phosphotransferase | ATP + Deoxyguanosine -> ADP + dGMP | cytosol | - | - | -
R02090_HR02915_cyto: ATP:dGMP_phosphotransferase | ATP + dGMP <-> ADP + dGDP | cytosol | - | - | -
R01857_HR01041_cyto: ATP:dGDP_phosphotransferase | ATP + dGDP <-> ADP + dGTP | cytosol | - | - | -
R01858_HR01042_cyto: dGTP:pyruvate 2 O phosphotransferase | dGTP + Pyruvate -> Phosphoenolpyruvate + dGDP | cytosol | - | - | -